Pyruvate metabolism in an organism or community that the file does not name
Subsystem of 1496.6003.PATRIC.KEGGprot.bhi (csbl/cdifficile_diet_interactions), a genome-scale metabolic model of an organism or community that the file does not name. It holds 9 reactions and 26 genes.
The model file names no subsystems; reactions are grouped by the subsystem or pathway that their identifiers have in BiGG, VMH, KEGG or MetaCyc, so a group may be only a fragment of its pathway.
The model names genes by KEGG entries, such as ckl:CKL_3322. These are probably homologs, not this organism's own genes.

reaction | equation | compartment | EC | gene rule | PMID
Glyoxalase Ii | (R)-S-Lactoylglutathione + H2O <-> GSH + D-Lactate + H+ | cytosol | 3.1.2.6 | ckl:CKL_3322 or hals:D7D81_11320 or paej:H70737_11670 or haxi:HAALTHF_35130n or aaq:AOC05_04190 or cck:Ccar_10345 or mett:CIT01_07950 or roc:HF520_14930 or asul:DFR86_10350 or cdf:CD630_27420 or cno:NT01CX_1846 | -
(R)-S-Lactoylglutathione methylglyoxal-lyase (isomerizing) | (R)-S-Lactoylglutathione <-> 2-Oxopropanal + GSH | cytosol | 4.4.1.5 | cdf:CD630_11340 or pdc:CDIF630_03933 or blon:BLIJ_0295 or efc:EFAU004_01644 or pdu:PDUR_27595 | -
Lactate Racemase | L-Lactate <-> D-Lactate | cytosol | 5.1.2.1 | cdf:CD630_11700 | -
D-Lactate Dehydrogenase | NAD + D-Lactate <-> NADH + Pyruvate + H+ | cytosol | 1.1.1.28 | cdf:CD630_03940 | -
'malic' enzyme | L-Malate + NAD <-> NADH + CO2 + Pyruvate | cytosol | 1.1.1.38, 1.1.1.39 | pdc:CDIF630_01141 | -
Pyruvate Formate Lyase | CoA + Pyruvate <-> Acetyl-CoA + Formate | cytosol | 2.3.1.54 | ctae:BGI42_07810 or cazo:G3A45_10220 or cdf:CD630_07590 or pca:Pcar_1397 | -
ATP:pyruvate, water phosphotransferase | H2O + ATP + Pyruvate -> Phosphate + AMP + Phosphoenolpyruvate + 3 H+ | cytosol | 2.7.9.2 | bsu:BSU35190 | -
NTP:pyruvate O2-phosphotransferase | NTP + Pyruvate <-> NDP + Phosphoenolpyruvate + H+ | cytosol | 2.7.1.40 | cdf:CD630_33940 | -
Ppdk | ATP + Phosphate + Pyruvate -> PPi + AMP + Phosphoenolpyruvate + 2 H+ | cytosol | 2.7.9.1 | cdf:CD630_24100 | -

Genes: ckl:CKL_3322, hals:D7D81_11320, paej:H70737_11670, haxi:HAALTHF_35130n, aaq:AOC05_04190, cck:Ccar_10345, mett:CIT01_07950, roc:HF520_14930, asul:DFR86_10350, cdf:CD630_27420, cno:NT01CX_1846, pdc:CDIF630_01141, cdf:CD630_11700, ctae:BGI42_07810, cazo:G3A45_10220, cdf:CD630_07590, pca:Pcar_1397, bsu:BSU35190, cdf:CD630_11340, pdc:CDIF630_03933, blon:BLIJ_0295, efc:EFAU004_01644, pdu:PDUR_27595, cdf:CD630_24100, cdf:CD630_03940, cdf:CD630_33940